1496.3138.PATRIC.KEGGprot.bhi (csbl/cdifficile_diet_interactions): Exchange and demand reactions
Organism: an organism or community that the file does not name
48 reactions.

Boundary reactions, extracellular, both ways: Cl-; K+; L-Glutamate; L-Lysine; Cytosine; Ca2+; Sucrose; Na+; Fe2+; Riboflavin; Pyridoxol; L-Arginine; Co2+; Trithionate; Nitrite; Phosphate; Nitrate; L-Valine; L-Methionine; L-Leucine; Nicotinamide; BIOT; L-Phenylalanine; PAN; Folate; Mg; L-Tyrosine; L-Histidine; L-Proline; Sulfite; Mn2+; L-Tryptophan; HYXN; L-Isoleucine; H+; H2O; Ubiquinol-8; D-mannose-6-phosphate; L-Alanine; L-Asparagine; L-Aspartate; L-Cysteine; L-Glutamine; Glycine; L-Serine; L-Threonine; D-Glucose.

Boundary reactions, cytosol, leaves the system: Biomass.